Cardiolipin Biosynthesis CL(11:0/i-13:0/a-15:0/24:0) (SMP0614127)

Organism: Rattus norvegicus
Category: Metabolite Pathway / Metabolic
Propagated by homology from SMP0187324

Summary
Cardiolipin (CL) is an important component of the inner mitochondrial membrane where it constitutes about 20% of the total lipid composition. It is essential for the optimal function of numerous enzymes that are involved in mitochondrial energy metabolism (Wikipedia). Cardiolipin biosynthesis occurs mainly in the mitochondria, but there also exists an alternative synthesis route for CDP-diacylglycerol that takes place in the endoplasmic reticulum. This second route may supplement this pathway. All membrane-localized enzymes are coloured dark green in the image. First, dihydroxyacetone phosphate (or glycerone phosphate) from glycolysis is used by the cytosolic enzyme glycerol-3-phosphate dehydrogenase [NAD(+)] to synthesize sn-glycerol 3-phosphate. Second, the mitochondrial outer membrane enzyme glycerol-3-phosphate acyltransferase esterifies an acyl-group to the sn-1 position of sn-glycerol 3-phosphate to form 1-acyl-sn-glycerol 3-phosphate (lysophosphatidic acid or LPA). Third, the enzyme 1-acyl-sn-glycerol-3-phosphate acyltransferase converts LPA into phosphatidic acid (PA or 1,2-diacyl-sn-glycerol 3-phosphate) by esterifying an acyl-group to the sn-2 position of the glycerol backbone. PA is then transferred to the inner mitochondrial membrane to continue cardiolipin synthesis. Fourth, magnesium-dependent phosphatidate cytidylyltransferase catalyzes the conversion of PA into CDP-diacylglycerol. Fifth, CDP-diacylglycerol--glycerol-3-phosphate 3-phosphatidyltransferase synthesizes phosphatidylglycerophosphate (PGP). Sixth, phosphatidylglycerophosphatase and protein-tyrosine phosphatase dephosphorylates PGP to form phosphatidylglycerol (PG). Last, cardiolipin synthase catalyzes the synthesis of cardiolipin by transferring a phosphatidyl group from a second CDP-diacylglycerol to PG. It requires a divalent metal cation cofactor.

References
PMID 15057822, PMID 22673903, PMID 15489334, PMID 15632090